iCN718 strain model 470.1311: Cysteine metabolism
Organism: Acinetobacter baumannii strain 470.1311
12 reactions and 10 genes.

- L Cystine C6H12N2O4S2 + H2O → Ammonium + Pyruvate + Thiocysteine in the cytosol. L-Cystine Lysteine-lyase (deaminating) (EC 4.4.1.1, 4.4.1.8, 4.4.1.), encoded by ABAYE0405.
- D-Cysteine + H2O ⇌ Hydrogen sulfide + Ammonium + Pyruvate in the cytosol. D-cysteine desulfhydrase (EC 4.4.1.15), encoded by ABAYE3037.
- O-Acetyl-L-serine + Hydrogen sulfide → Acetate + L-Cysteine + H+ in the cytosol. Cysteine synthase (EC 2.5.1.47, 2.5.1.65), encoded by ABAYE3184 or ABAYE3696.
- L-Cysteate + 2-Oxoglutarate ⇌ Acetate + L-Glutamate in the cytosol. ASPA1, encoded by ABAYE0951.
- L-Glutamate + Mercaptopyruvate → 2-Oxoglutarate + L-Cysteine in the cytosol. Cysteine transaminase (EC 2.6.1.1, 2.6.1.3), encoded by ABAYE0951.
- 3-Sulfino-L-alanine + 2-Oxoglutarate → 3-Sulfinopyruvate + L-Glutamate in the cytosol. ASPA2, encoded by ABAYE0951.
- L-Cysteine + H2O → Hydrogen sulfide + Ammonium + Pyruvate in the cytosol. Cysteine Desulfhydrase (EC 4.4.1.1, 4.4.1.28, 4.4.1.8), encoded by ABAYE0405.
- ATP C10H12N5O13P3 + L-Cysteine + TRNA(Cys) → AMP C10H12N5O7P + L-Cysteinyl-tRNA(Cys) + Diphosphate in the cytosol. Cysteinyl-tRNA synthetase (EC 6.1.1.15, 6.1.1.16), encoded by ABAYE2493.
- Acetyl-CoA + L-Serine ⇌ O-Acetyl-L-serine + CoA in the cytosol. Serine O-acetyltransferase (EC 2.3.1.30), encoded by ABAYE2191 or ABAYE2248.
- O-Acetyl-L-serine + Thiosulfate → Acetate + S-Sulfo-L-cysteine in the cytosol. O-acetyl-L-serine sulfhydrylase (EC 2.5.1.47), encoded by ABAYE3184 or ABAYE3696.
- O-Acetyl-L-serine + Reduced thioredoxin + Thiosulfate → Acetate + L-Cysteine + H+ + Sulfite + Oxidized thioredoxin in the cytosol. Cysteine synthase  Thiosulfate (EC 2.5.1.47, 2.5.1.49, 4.2.99.8), encoded by ABAYE3184 or ABAYE3696 or ABAYE0264.
- L-Serine → 2-Aminoacrylate + H2O in the cytosol. L-Serine hydro-lyase (EC 4.3.1.17), encoded by ABAYE2377.